L-serine degradation in an organism or community that the file does not name
Subsystem of bin_006 (David-Lee86/min-com-choc), a genome-scale metabolic model of an organism or community that the file does not name. It holds 3 reactions and 1 gene.

- L-serine => 2-aminoprop-2-enoate + H2O in the cytosol. L-Serine hydro-lyase (deaminating), no gene assigned.
- 2-aminoprop-2-enoate => 2-iminopropanoate in the cytosol. RXN-15124, no gene assigned.
- 2-iminopropanoate + H2O => pyruvate + ammonium in the cytosol. RXN-15127, encoded by bin_006_contig63_137840_138226_-.